Sulfur metabolism in Streptomyces bingchenggensis BCW-1
Subsystem of KBase model GCF_000092385.1, a genome-scale metabolic model of Streptomyces bingchenggensis BCW-1. It holds 4 reactions and 3 genes.
The model file names no subsystems; reactions are grouped by the subsystem or pathway that their identifiers have in BiGG, VMH, KEGG or MetaCyc, so a group may be only a fragment of its pathway.

- APS + trdrd → AMP + H+ + Sulfite + trdox in the cytosol. AMP,sulfite:thioredoxin-disulfide oxidoreductase(adenosine-5'-phosphosulfate-forming) (EC 1.8.4.10), encoded by SBI_RS14675.
- 3-phosphoadenylylsulfate + trdrd → Adenosine 3-5-bisphosphate + H+ + Sulfite + trdox in the cytosol. adenosine 3',5'-bisphosphate,sulfite:oxidized-thioredoxin oxidoreductase (3'-phosphoadenosine-5'-phosphosulfate -forming) (EC 1.8.4.8), encoded by SBI_RS14675.
- O2 + FMNH2 + methanesulfonate → H2O + FMN + Formaldehyde + H+ + Sulfite in the cytosol. FMNH2-dependent monooxygenase (methanesulfonate) (EC 1.14.14.34), encoded by SBI_RS04895 and SBI_RS31095.
- NH3 + H+ + 2-Oxobutyrate + H2S → H2O + Homocysteine in the cytosol. L-homocysteine hydrogen-sulfide-lyase (deaminating; 2-oxobutanoate-forming) (EC 4.4.1.2), no gene assigned.

Genes: SBI_RS14675, SBI_RS04895, SBI_RS31095